Nucleotide salvage pathway in Lachnospiraceae bacterium 7 1 58FAA
Subsystem of AGORA2 Lachnospiraceae bacterium 7 1 58FAA, a genome-scale metabolic model of Lachnospiraceae bacterium 7 1 58FAA, version 2.01. It holds 4 reactions and 2 genes.
Reactions are grouped by the subsystem they have in other AGORA2 strains.

- Adenine + 5-Phospho-alpha-D-ribose 1-diphosphate → AMP + Diphosphate in the cytoplasm. Adenine Phosphoribosyltransferase (EC 2.4.2.7, 2.4.2.8), no gene assigned.
- Guanine + 5-Phospho-alpha-D-ribose 1-diphosphate → GMP + Diphosphate in the cytoplasm. Guanine Phosphoribosyltransferase (EC 2.4.2.22, 2.4.2.7, 2.4.2.8), encoded by HMPREF0995_RS17670.
- Hypoxanthine + 5-Phospho-alpha-D-ribose 1-diphosphate → IMP + Diphosphate in the cytoplasm. Hypoxanthine Phosphoribosyltransferase (Hypoxanthine) (EC 2.4.2.8), encoded by HMPREF0995_RS17670.
- 5-Phospho-alpha-D-ribose 1-diphosphate + uracil → Diphosphate + UMP in the cytoplasm. uracil phosphoribosyltransferase (EC 2.4.2.9), encoded by unknown gene and HMPREF0995_RS02335.

Genes: HMPREF0995_RS17670, HMPREF0995_RS02335